Glycine, serine and threonine metabolism in Roseomonas gilardii
Subsystem of KBase model GCF_001941945.1, a genome-scale metabolic model of Roseomonas gilardii. It holds 22 reactions and 42 genes.
The model file names no subsystems; reactions are grouped by the subsystem or pathway that their identifiers have in BiGG, VMH, KEGG or MetaCyc, so a group may be only a fragment of its pathway.

1. ATP:L-aspartate 4-phosphotransferase, EC 2.7.2.4
   ATP + L-Aspartate ⇌ ADP + 4-Phospho-L-aspartate  (cytosol)
   Genes: RGI145_RS07545
   KEGG R00480

2. L-Aspartate-4-semialdehyde:NADP+ oxidoreductase (phosphorylating), EC 1.2.1.11
   NADPH + H+ + 4-Phospho-L-aspartate → NADP + Phosphate + L-Aspartate4-semialdehyde  (cytosol)
   Genes: RGI145_RS05425 and RGI145_RS16155
   KEGG R02291

3. L-Homoserine:NAD+ oxidoreductase, EC 1.1.1.3
   NAD + L-Homoserine ⇌ NADH + H+ + L-Aspartate4-semialdehyde  (cytosol)
   Genes: RGI145_RS00610 and RGI145_RS07035
   KEGG R01773

4. L-Homoserine:NADP+ oxidoreductase, EC 1.1.1.3
   NADP + L-Homoserine ⇌ NADPH + H+ + L-Aspartate4-semialdehyde  (cytosol)
   Genes: RGI145_RS00610 and RGI145_RS07035
   KEGG R01775

5. ATP:(R)-glycerate 3-phosphotransferase, EC 2.7.1.31
   ATP + Glycerate ⇌ ADP + H+ + 3-Phosphoglycerate  (cytosol)
   Genes: RGI145_RS06455
   KEGG R01514

6. 3-Phospho-D-glycerate:NAD+ 2-oxidoreductase, EC 1.1.1.95
   NAD + 3-Phosphoglycerate ⇌ NADH + H+ + 3-Phosphonooxypyruvate  (cytosol)
   Genes: RGI145_RS10150 and RGI145_RS00105 and RGI145_RS16405 and RGI145_RS10030 and RGI145_RS07060 and RGI145_RS16560 and RGI145_RS00350 and RGI145_RS17160 and RGI145_RS24035 and RGI145_RS08550 and RGI145_RS21935 and RGI145_RS12240 and RGI145_RS15510 and RGI145_RS07415 and RGI145_RS12915 and RGI145_RS18775
   KEGG R01513

7. 3-Phosphoserine:2-oxoglutarate aminotransferase, EC 2.6.1.52
   2-Oxoglutarate + phosphoserine ⇌ L-Glutamate + 3-Phosphonooxypyruvate  (cytosol)
   Genes: RGI145_RS10765
   KEGG R04173

8. Sarcosine:oxygen oxidoreductase (demethylating), EC 1.5.3.1
   H2O + O2 + Sarcosine → H2O2 + Glycine + Formaldehyde  (cytosol)
   Genes: RGI145_RS00325
   KEGG R00610

9. 5,10-Methylenetetrahydrofolate:glycine hydroxymethyltransferase, EC 2.1.2.1
   H2O + Glycine + 5-10-Methylenetetrahydrofolate ⇌ L-Serine + Tetrahydrofolate  (cytosol)
   Genes: RGI145_RS08885
   KEGG R00945

10. L-serine ammonia-lyase, EC 4.2.1.13, 4.3.1.17, 4.3.1.19
   L-Serine → NH3 + Pyruvate  (cytosol)
   Genes: RGI145_RS00285
   KEGG R00220

11. L-serine hydro-lyase [adding 1-C-(indol-3-yl)glycerol 3-phosphate; L-tryptophan and glyceraldehyde-3-phosphate-forming], EC 4.2.1.20
   L-Serine + Indoleglycerol phosphate → H2O + L-Tryptophan + Glyceraldehyde3-phosphate  (cytosol)
   Genes: RGI145_RS19195 and RGI145_RS19200
   KEGG R02722

12. S-aminomethyldihydrolipoylprotein:(6S)-tetrahydrofolate aminomethyltransferase (ammonia-forming), EC 2.1.2.10
   Tetrahydrofolate + S-Aminomethyldihydrolipoylprotein → NH3 + 5-10-Methylenetetrahydrofolate + Dihydrolipolprotein  (cytosol)
   Genes: RGI145_RS14590 and RGI145_RS14585
   KEGG R04125

13. dihydrolipoylprotein:NAD+ oxidoreductase, EC 1.8.1.4
   NAD + Dihydrolipolprotein ⇌ NADH + H+ + Lipoylprotein  (cytosol)
   Genes: (RGI145_RS14585 and RGI145_RS14580) or RGI145_RS14585
   KEGG R03815

14. glycine:lipoylprotein oxidoreductase (decarboxylating and acceptor-aminomethylating), EC 1.4.4.2
   Glycine + H+ + Lipoylprotein → CO2 + S-Aminomethyldihydrolipoylprotein  (cytosol)
   Genes: RGI145_RS14580
   KEGG R03425

15. Succinyl-CoA:glycine C-succinyl-transferase(decarboxylating), EC 2.3.1.37
   Glycine + H+ + Succinyl-CoA → CoA + CO2 + 5-Aminolevulinate  (cytosol)
   Genes: RGI145_RS03145 and RGI145_RS23200
   KEGG R00830

16. L-threonine acetaldehyde-lyase (glycine-forming), EC 4.1.2.5
   L-Threonine ⇌ Glycine + Acetaldehyde  (cytosol)
   Genes: RGI145_RS09025
   KEGG R00751

17. D-Glycerate:NADP+ 2-oxidoreductase, EC 1.1.1.79, 1.1.1.81
   NADP + Glycerate ⇌ NADPH + H+ + Hydroxypyruvate  (cytosol)
   Genes: RGI145_RS10090
   KEGG R01392

18. D-Glycerate:NAD+ 2-oxidoreductase, EC 1.1.1.26, 1.1.1.29, 1.1.1.81
   NAD + Glycerate ⇌ NADH + H+ + Hydroxypyruvate  (cytosol)
   Genes: RGI145_RS10090
   KEGG R01388

19. ATP:L-homoserine O-phosphotransferase, EC 2.7.1.39
   ATP + L-Homoserine ⇌ ADP + H+ + O-Phospho-L-homoserine  (cytosol)
   Genes: RGI145_RS14625
   KEGG R01771

20. O-phospho-L-homoserine phosphate-lyase (adding water;L-threonine-forming), EC 4.2.3.1, 4.2.99.2
   H2O + O-Phospho-L-homoserine → Phosphate + L-Threonine  (cytosol)
   Genes: RGI145_RS11930 and RGI145_RS02365
   KEGG R01466

21. L-threonine ammonia-lyase (2-oxobutanoate-forming), EC 4.3.1.19
   L-Threonine → NH3 + 2-Oxobutyrate  (cytosol)
   Genes: (RGI145_RS22055 and RGI145_RS13740) or RGI145_RS13205
   KEGG R00996

22. O-phospho-L-serine phosphohydrolase, EC 3.1.3.3
   H2O + phosphoserine → Phosphate + L-Serine  (cytosol)
   Genes: RGI145_RS05455
   KEGG R00582